Biosynthesis of cofactors - Photobacterium gaetbulicola (part 2 of 2)
KEGG pathway pgb01240
Organism: Photobacterium gaetbulicola (Prokaryotes > Bacteria > other Gammaproteobacteria > Photobacterium)
Projected from a reference pathway through KEGG orthologs, so not all of it need apply to this organism.

Pyridoxal phosphate biosynthesis, erythrose-4P => pyridoxal-P (module M00124, complete in this genome)
Step 3: 2-Oxo-3-hydroxy-4-phosphobutanoate <=> O-Phospho-4-hydroxy-L-threonine. O-Phospho-4-hydroxy-L-threonine + 2-Oxoglutarate <=> 2-Oxo-3-hydroxy-4-phosphobutanoate + L-Glutamate (R05085, EC 2.6.1.52). Catalysed by phosphoserine aminotransferase: H744_2c2687.
Step 4: O-Phospho-4-hydroxy-L-threonine => 2-Amino-3-oxo-4-phosphonooxybutyrate. O-Phospho-4-hydroxy-L-threonine + NAD+ <=> 2-Amino-3-oxo-4-phosphonooxybutyrate + NADH + H+ (R05681, EC 1.1.1.262). Catalysed by 4-hydroxythreonine-4-phosphate dehydrogenase: H744_2c3373.
Step 5: 2-Amino-3-oxo-4-phosphonooxybutyrate => 3-Amino-2-oxopropyl phosphate. 2-Amino-3-oxo-4-phosphonooxybutyrate <=> 3-Amino-2-oxopropyl phosphate + CO2 (R07406, EC 1.1.1.262). Catalysed by 4-hydroxythreonine-4-phosphate dehydrogenase: H744_2c3373.
Step 6: 3-Amino-2-oxopropyl phosphate => Pyridoxine phosphate. 3-Amino-2-oxopropyl phosphate + 1-Deoxy-D-xylulose 5-phosphate <=> Pyridoxine phosphate + Orthophosphate + 2 H2O (R05838, EC 2.6.99.2). Catalysed by pyridoxine 5-phosphate synthase: H744_2c0819.
Step 7: Pyridoxine phosphate => Pyridoxal phosphate. Pyridoxine phosphate + Oxygen <=> Hydrogen peroxide + Pyridoxal phosphate (R00278, EC 1.4.3.5). Catalysed by pyridoxamine 5'-phosphate oxidase: H744_1c1676.

De novo pyrimidine biosynthesis, glutamine (+ PRPP) => UMP (module M00051, complete in this genome)
Step 1: L-Glutamine => Carbamoyl phosphate. 2 ATP + L-Glutamine + HCO3- + H2O <=> 2 ADP + Orthophosphate + L-Glutamate + Carbamoyl phosphate (R00575, EC 6.3.5.5). Catalysed by carbamoyl-phosphate synthase large subunit: H744_2c3195; carbamoyl-phosphate synthase small subunit: H744_2c3196.
Step 2: Carbamoyl phosphate => N-Carbamoyl-L-aspartate. Carbamoyl phosphate + L-Aspartate <=> Orthophosphate + N-Carbamoyl-L-aspartate (R01397, EC 2.1.3.2). Catalysed by aspartate carbamoyltransferase catalytic subunit: H744_2c3312; aspartate carbamoyltransferase regulatory subunit: H744_2c3313.
Step 3: N-Carbamoyl-L-aspartate => (S)-Dihydroorotate. (S)-Dihydroorotate + H2O <=> N-Carbamoyl-L-aspartate (R01993, EC 3.5.2.3). Catalysed by dihydroorotase: H744_2c1454.
Step 4: (S)-Dihydroorotate => Orotate. (S)-Dihydroorotate + Quinone <=> Orotate + Hydroquinone (R01868, EC 1.3.5.2). Catalysed by dihydroorotate dehydrogenase: H744_2c1956.
Step 5: Orotate + 5-Phospho-alpha-D-ribose 1-diphosphate => Orotidine 5'-phosphate. Orotidine 5'-phosphate + Diphosphate <=> Orotate + 5-Phospho-alpha-D-ribose 1-diphosphate (R01870, EC 2.4.2.10). Catalysed by orotate phosphoribosyltransferase: H744_2c0466.
Step 6: Orotidine 5'-phosphate => UMP. Orotidine 5'-phosphate <=> UMP + CO2 (R00965, EC 4.1.1.23). Catalysed by orotidine-5'-phosphate decarboxylase: H744_2c2674.

Pyrimidine ribonucleotide biosynthesis, UMP => UDP/UTP,CDP/CTP (module M00052, complete in this genome)
Step 1: UMP <=> UDP. ATP + UMP <=> ADP + UDP (R00158, EC 2.7.4.22). Catalysed by uridylate kinase: H744_2c0925.
Step 2: UDP <=> UTP. ATP + UDP <=> ADP + UTP (R00156, EC 2.7.4.6). Catalysed by nucleoside-diphosphate kinase: H744_2c3063.
Step 3: UTP => CTP. ATP + UTP + Ammonia <=> ADP + Orthophosphate + CTP (R00571, EC 6.3.4.2). Catalysed by CTP synthase: H744_2c0825. Alternatively: ATP + UTP + L-Glutamine + H2O <=> ADP + Orthophosphate + CTP + L-Glutamate (R00573, EC 6.3.4.2). Catalysed by CTP synthase: H744_2c0825.
Step 4: CTP <=> CDP. ATP + CDP <=> ADP + CTP (R00570, EC 2.7.4.6). Catalysed by nucleoside-diphosphate kinase: H744_2c3063.

NAD biosynthesis, aspartate => quinolinate => NAD (module M00115, complete in this genome)
Step 1: L-Aspartate => Iminoaspartate. L-Aspartate + Oxygen <=> Iminoaspartate + Hydrogen peroxide (R00481, EC 1.4.3.16). Catalysed by L-aspartate oxidase: H744_2c0809.
Step 2: Iminoaspartate => Quinolinate. Quinolinate + 2 H2O + Orthophosphate <=> Iminoaspartate + Glycerone phosphate (R04292, EC 2.5.1.72). Catalysed by quinolinate synthase: H744_2c1333.
Step 3: Quinolinate => Nicotinate D-ribonucleotide. Nicotinate D-ribonucleotide + Diphosphate + CO2 <=> Quinolinate + 5-Phospho-alpha-D-ribose 1-diphosphate (R03348, EC 2.4.2.19). Catalysed by nicotinate-nucleotide pyrophosphorylase (carboxylating): H744_2c0717.
Step 4: Nicotinate D-ribonucleotide => Deamino-NAD+. ATP + Nicotinate D-ribonucleotide <=> Diphosphate + Deamino-NAD+ (R03005, EC 2.7.7.18). Catalysed by nicotinate-nucleotide adenylyltransferase: H744_1c0895.
Step 5: Deamino-NAD+ => NAD+. ATP + Deamino-NAD+ + Ammonia <=> AMP + Diphosphate + NAD+ (R00189, EC 6.3.1.5). Catalysed by NAD+ synthase: H744_1c0896.

Coenzyme A biosynthesis, pantothenate => CoA (module M00120, complete in this genome)
Step 1: Pantothenate => D-4'-Phosphopantothenate. ATP + Pantothenate <=> ADP + D-4'-Phosphopantothenate (R03018, EC 2.7.1.33). Catalysed by type III pantothenate kinase: H744_2c0154.
Step 2: D-4'-Phosphopantothenate => (R)-4'-Phosphopantothenoyl-L-cysteine. CTP + D-4'-Phosphopantothenate + L-Cysteine <=> CMP + Diphosphate + (R)-4'-Phosphopantothenoyl-L-cysteine (R04231, EC 6.3.2.5). Catalysed by phosphopantothenoylcysteine decarboxylase / phosphopantothenate---cysteine ligase: H744_2c0468.
Step 3: (R)-4'-Phosphopantothenoyl-L-cysteine => Pantetheine 4'-phosphate. (R)-4'-Phosphopantothenoyl-L-cysteine <=> Pantetheine 4'-phosphate + CO2 (R03269, EC 4.1.1.36). Catalysed by phosphopantothenoylcysteine decarboxylase / phosphopantothenate---cysteine ligase: H744_2c0468.
Step 4: Pantetheine 4'-phosphate => Dephospho-CoA. ATP + Pantetheine 4'-phosphate <=> Diphosphate + Dephospho-CoA (R03035, EC 2.7.7.3). Catalysed by pantetheine-phosphate adenylyltransferase: H744_2c0475.
Step 5: Dephospho-CoA => CoA. ATP + Dephospho-CoA <=> ADP + CoA (R00130, EC 2.7.1.24). Catalysed by dephospho-CoA kinase: H744_2c0713.

Biotin biosynthesis, pimeloyl-ACP/CoA => biotin (module M00123, complete in this genome)
Step 1: Pimeloyl-[acyl-carrier protein] => 8-Amino-7-oxononanoate. Pimeloyl-[acyl-carrier protein] + L-Alanine <=> 8-Amino-7-oxononanoate + Acyl-carrier protein + CO2 (R10124, EC 2.3.1.47). Catalysed by 8-amino-7-oxononanoate synthase: H744_2c1528.
Step 2: New starting compound: Pimeloyl-CoA => 8-Amino-7-oxononanoate. Pimeloyl-CoA + L-Alanine <=> 8-Amino-7-oxononanoate + CoA + CO2 (R03210, EC 2.3.1.47). Catalysed by 8-amino-7-oxononanoate synthase: H744_2c1528.
Step 3: 8-Amino-7-oxononanoate => 7,8-Diaminononanoate. S-Adenosyl-L-methionine + 8-Amino-7-oxononanoate <=> S-Adenosyl-4-methylthio-2-oxobutanoate + 7,8-Diaminononanoate (R03231, EC 2.6.1.62). Catalysed by adenosylmethionine---8-amino-7-oxononanoate aminotransferase: H744_2c1526.
Step 4: 7,8-Diaminononanoate => Dethiobiotin. ATP + 7,8-Diaminononanoate + CO2 <=> ADP + Orthophosphate + Dethiobiotin (R03182, EC 6.3.3.3). Catalysed by dethiobiotin synthetase: H744_2c1530.
Step 5: Dethiobiotin => Biotin. Dethiobiotin + Sulfur donor + 2 S-Adenosyl-L-methionine + 2 e- + 2 H+ <=> Biotin + 2 L-Methionine + 2 5'-Deoxyadenosine (R01078, EC 2.8.1.6). Catalysed by biotin synthase: H744_2c1527.

Adenine ribonucleotide biosynthesis, IMP => ADP,ATP (module M00049, complete in this genome)
Step 1: IMP => N6-(1,2-Dicarboxyethyl)-AMP. GTP + IMP + L-Aspartate <=> GDP + Orthophosphate + N6-(1,2-Dicarboxyethyl)-AMP (R01135, EC 6.3.4.4). Catalysed by adenylosuccinate synthase: H744_1c1475, H744_2c0048.
Step 2: N6-(1,2-Dicarboxyethyl)-AMP => AMP. N6-(1,2-Dicarboxyethyl)-AMP <=> Fumarate + AMP (R01083, EC 4.3.2.2). Catalysed by adenylosuccinate lyase: H744_2c1417.
Step 3: AMP => ADP. ATP + AMP <=> 2 ADP (R00127, EC 2.7.4.3). Catalysed by adenylate kinase: H744_2c1229.
Step 4: ADP => ATP. ATP + NDP <=> ADP + Nucleoside triphosphate (R00331, EC 2.7.4.6). Catalysed by nucleoside-diphosphate kinase: H744_2c3063.

C1-unit interconversion, prokaryotes (module M00140, complete in this genome)
Step 1: Tetrahydrofolate => 5,10-Methylenetetrahydrofolate. 5,10-Methylenetetrahydrofolate + Glycine + H2O <=> Tetrahydrofolate + L-Serine (R00945, EC 2.1.2.1). Catalysed by glycine hydroxymethyltransferase: H744_1c0724, H744_2c3036.
Step 2: 5,10-Methylenetetrahydrofolate <=> 5,10-Methenyltetrahydrofolate. 5,10-Methylenetetrahydrofolate + NADP+ <=> 5,10-Methenyltetrahydrofolate + NADPH (R01220, EC 1.5.1.5). Catalysed by methylenetetrahydrofolate dehydrogenase (NADP+) / methenyltetrahydrofolate cyclohydrolase: H744_2c2166, H744_2c2781.
Step 3: 5,10-Methenyltetrahydrofolate <=> 10-Formyltetrahydrofolate. 5,10-Methenyltetrahydrofolate + H2O <=> 10-Formyltetrahydrofolate + H+ (R01655, EC 3.5.4.9). Catalysed by methylenetetrahydrofolate dehydrogenase (NADP+) / methenyltetrahydrofolate cyclohydrolase: H744_2c2166, H744_2c2781.
Step 4: 10-Formyltetrahydrofolate => Tetrahydrofolate. Tetrahydrofolate + Formate + ATP <=> ADP + Orthophosphate + 10-Formyltetrahydrofolate (R00943, EC 6.3.4.3). Catalysed by formate--tetrahydrofolate ligase: H744_2c1086.

Lipoic acid biosynthesis, plants and bacteria, octanoyl-ACP => dihydrolipoyl-E2/H (module M00881, complete in this genome)
Step 1: Octanoyl-[acp] => [Lipoyl-carrier protein E2]-N6-octanoyl-L-lysine. Octanoyl-[acp] + Lipoyl-carrier protein E2 <=> [Lipoyl-carrier protein E2]-N6-octanoyl-L-lysine + Acyl-carrier protein (R12427, EC 2.3.1.181). Catalysed by lipoyl(octanoyl) transferase: H744_2c0996.
Step 2: [Lipoyl-carrier protein E2]-N6-octanoyl-L-lysine => Enzyme N6-(dihydrolipoyl)lysine. [Lipoyl-carrier protein E2]-N6-octanoyl-L-lysine + [Fe-S] cluster scaffold protein carrying a [4Fe-4S]2+ cluster + 2 S-Adenosyl-L-methionine + 2 Reduced [2Fe-2S] ferredoxin + 8 H+ <=> Enzyme N6-(dihydrolipoyl)lysine + [Fe-S] cluster scaffold protein + 2 Hydrogen sulfide + 4 Fe2+ + 2 L-Methionine + 2 5'-Deoxyadenosine + 2 Oxidized [2Fe-2S] ferredoxin (R12423, EC 2.8.1.8). Catalysed by lipoyl synthase: H744_2c0995.
Step 3: From the substrate of step 1: Octanoyl-[acp] => [Glycine cleavage system H]-N6-octanoyl-L-lysine. Octanoyl-[acp] + Glycine cleavage system H <=> [Glycine cleavage system H]-N6-octanoyl-L-lysine + Acyl-carrier protein (R12428, EC 2.3.1.181). Catalysed by lipoyl(octanoyl) transferase: H744_2c0996.
Step 4: [Glycine cleavage system H]-N6-octanoyl-L-lysine => Dihydrolipoylprotein. [Glycine cleavage system H]-N6-octanoyl-L-lysine + [Fe-S] cluster scaffold protein carrying a [4Fe-4S]2+ cluster + 2 S-Adenosyl-L-methionine + 2 Reduced [2Fe-2S] ferredoxin + 8 H+ <=> Dihydrolipoylprotein + [Fe-S] cluster scaffold protein + 2 Hydrogen sulfide + 4 Fe2+ + 2 L-Methionine + 2 5'-Deoxyadenosine + 2 Oxidized [2Fe-2S] ferredoxin (R12424, EC 2.8.1.8). Catalysed by lipoyl synthase: H744_2c0995.

Glutathione biosynthesis, glutamate => glutathione (module M00118, complete in this genome)
Step 1: L-Glutamate => gamma-L-Glutamyl-L-cysteine. ATP + L-Glutamate + L-Cysteine <=> ADP + Orthophosphate + gamma-L-Glutamyl-L-cysteine (R00894, EC 6.3.2.2). Catalysed by glutamate---cysteine ligase: H744_2c0857.
Step 2: gamma-L-Glutamyl-L-cysteine => Glutathione. ATP + gamma-L-Glutamyl-L-cysteine + Glycine <=> ADP + Orthophosphate + Glutathione (R00497, EC 6.3.2.3). Catalysed by glutathione synthase: H744_1c0134, H744_1c1227, H744_2c0779.

Pimeloyl-ACP biosynthesis, BioC-BioH pathway, malonyl-ACP => pimeloyl-ACP (module M00572, partly present)
Step 1: Malonyl-[acyl-carrier protein] => Malonyl-[acp] methyl ester. S-Adenosyl-L-methionine + Malonyl-[acyl-carrier protein] <=> S-Adenosyl-L-homocysteine + Malonyl-[acp] methyl ester (R09543, EC 2.1.1.197). Catalysed by malonyl-CoA O-methyltransferase: H744_2c1529.
Step 2: Malonyl-[acp] methyl ester => 3-Ketoglutaryl-[acp] methyl ester. Malonyl-[acp] methyl ester + Malonyl-[acyl-carrier protein] <=> 3-Ketoglutaryl-[acp] methyl ester + CO2 + Acyl-carrier protein (R10115, EC 2.3.1.179, 2.3.1.41). Catalysed by 3-oxoacyl-[acyl-carrier-protein] synthase I: H744_2c2797; 3-oxoacyl-[acyl-carrier-protein] synthase II: H744_1c1530, H744_1c1532, H744_2c2615.
Step 3: 3-Ketoglutaryl-[acp] methyl ester => 3-Hydroxyglutaryl-[acp] methyl ester. 3-Ketoglutaryl-[acp] methyl ester + NADPH + H+ <=> 3-Hydroxyglutaryl-[acp] methyl ester + NADP+ (R10116, EC 1.1.1.100). Catalysed by 3-oxoacyl-[acyl-carrier protein] reductase: H744_1c0867, H744_1c1295, H744_1c1527, H744_1c1641, H744_2c2617.
Step 4: 3-Hydroxyglutaryl-[acp] methyl ester => Enoylglutaryl-[acp] methyl ester. 3-Hydroxyglutaryl-[acp] methyl ester <=> Enoylglutaryl-[acp] methyl ester + H2O (R10117, EC 4.2.1.59). Catalysed by 3-hydroxyacyl-[acyl-carrier-protein] dehydratase: H744_2c0934.
Step 5: Enoylglutaryl-[acp] methyl ester => Glutaryl-[acp] methyl ester. Reaction R10118. No gene is listed for this step.
Step 6: Glutaryl-[acp] methyl ester => 3-Ketopimeloyl-[acp] methyl ester. Glutaryl-[acp] methyl ester + Malonyl-[acyl-carrier protein] <=> 3-Ketopimeloyl-[acp] methyl ester + CO2 + Acyl-carrier protein (R10119, EC 2.3.1.179, 2.3.1.41). Catalysed by 3-oxoacyl-[acyl-carrier-protein] synthase I: H744_2c2797; 3-oxoacyl-[acyl-carrier-protein] synthase II: H744_1c1530, H744_1c1532, H744_2c2615.
Step 7: 3-Ketopimeloyl-[acp] methyl ester => 3-Hydroxypimeloyl-[acp] methyl ester. 3-Ketopimeloyl-[acp] methyl ester + NADPH + H+ <=> 3-Hydroxypimeloyl-[acp] methyl ester + NADP+ (R10120, EC 1.1.1.100). Catalysed by 3-oxoacyl-[acyl-carrier protein] reductase: H744_1c0867, H744_1c1295, H744_1c1527, H744_1c1641, H744_2c2617.
Step 8: 3-Hydroxypimeloyl-[acp] methyl ester => Enoylpimeloyl-[acp] methyl ester. 3-Hydroxypimeloyl-[acp] methyl ester <=> Enoylpimeloyl-[acp] methyl ester + H2O (R10121, EC 4.2.1.59). Catalysed by 3-hydroxyacyl-[acyl-carrier-protein] dehydratase: H744_2c0934.
Step 9: Enoylpimeloyl-[acp] methyl ester => Pimeloyl-[acyl-carrier protein] methyl ester. Reaction R10122. No gene is listed for this step.
Step 10: Pimeloyl-[acyl-carrier protein] methyl ester => Pimeloyl-[acyl-carrier protein]. Pimeloyl-[acyl-carrier protein] methyl ester + H2O <=> Pimeloyl-[acyl-carrier protein] + Methanol (R09725, EC 3.1.1.85). Catalysed by pimeloyl-[acyl-carrier protein] methyl ester esterase: H744_2c0444.

Pantothenate biosynthesis, valine/L-aspartate => pantothenate (module M00119, partly present)
Step 1: L-Valine <=> 3-Methyl-2-oxobutanoic acid. L-Valine + 2-Oxoglutarate <=> 3-Methyl-2-oxobutanoic acid + L-Glutamate (R01214, EC 2.6.1.42). Catalysed by branched-chain amino acid aminotransferase: H744_2c0290.
Step 2: 3-Methyl-2-oxobutanoic acid => 2-Dehydropantoate. 5,10-Methylenetetrahydrofolate + 3-Methyl-2-oxobutanoic acid + H2O <=> Tetrahydrofolate + 2-Dehydropantoate (R01226, EC 2.1.2.11). Catalysed by 3-methyl-2-oxobutanoate hydroxymethyltransferase: H744_2c0743.
Step 3: 2-Dehydropantoate => (R)-Pantoate. (R)-Pantoate + NADP+ <=> 2-Dehydropantoate + NADPH + H+ (R02472, EC 1.1.1.169). Catalysed by 2-dehydropantoate 2-reductase: H744_1c0709, H744_2c3018.
Step 4: New starting compound: L-Aspartate => beta-Alanine. Reaction R00489. No gene is listed for this step.
Step 5: (R)-Pantoate + beta-Alanine => Pantothenate. ATP + (R)-Pantoate + beta-Alanine <=> AMP + Diphosphate + Pantothenate (R02473, EC 6.3.2.1). Catalysed by pantoate--beta-alanine ligase: H744_2c0742.

Molybdenum cofactor biosynthesis, GTP => molybdenum cofactor (module M00880, partly present)
Step 1: GTP => (8S)-3',8-Cyclo-7,8-dihydroguanosine 5'-triphosphate. Reaction R09394. No gene is listed for this step.
Step 2: (8S)-3',8-Cyclo-7,8-dihydroguanosine 5'-triphosphate => Precursor Z. Reaction R11372. No gene is listed for this step.
Step 3: Precursor Z => Molybdopterin. Precursor Z + 2 Thiocarboxy-[sulfur-carrier protein] <=> Molybdopterin + 2 Sulfur-carrier protein (R09395, EC 2.8.1.12). Catalysed by molybdopterin synthase catalytic subunit: H744_2c1402.
Step 4: Molybdopterin => Adenylated molybdopterin. ATP + Molybdopterin <=> Diphosphate + Adenylated molybdopterin (R09726, EC 2.7.7.75). Catalysed by molybdopterin adenylyltransferase: H744_1c0333.
Step 5: Adenylated molybdopterin => Molybdoenzyme molybdenum cofactor. Adenylated molybdopterin + Molybdate <=> Molybdoenzyme molybdenum cofactor + AMP + H2O (R09735, EC 2.10.1.1). Catalysed by molybdopterin molybdotransferase: H744_2c1858, H744_2c2087.

Further reactions
Coproporphyrin III => Fe-coproporphyrin III. Fe-coproporphyrin III + 2 H+ <=> Coproporphyrin III + Fe2+ (R11329, EC 4.99.1.9). Catalysed by protoporphyrin/coproporphyrin ferrochelatase: H744_2c1230.
D-Fructose 6-phosphate => D-Mannose 6-phosphate. D-Mannose 6-phosphate <=> D-Fructose 6-phosphate (R00772, EC 5.3.1.8). Catalysed by mannose-6-phosphate isomerase: H744_1c0175, H744_1c1401, H744_2c2813.
D-Glucose 1-phosphate => UDP-glucose. UTP + D-Glucose 1-phosphate <=> Diphosphate + UDP-glucose (R00289, EC 2.7.7.9). Catalysed by UTP--glucose-1-phosphate uridylyltransferase: H744_2c2782, H744_2c2840.
UDP-glucose => UDP-glucuronate. UDP-glucose + H2O + 2 NAD+ <=> UDP-glucuronate + 2 NADH + 2 H+ (R00286, EC 1.1.1.22). Catalysed by UDPglucose 6-dehydrogenase: H744_2c2801.
Thiamin monophosphate => Thiamine. Thiamin monophosphate + H2O <=> Thiamine + Orthophosphate (R02135, EC 3.1.3.1). Catalysed by alkaline phosphatase: H744_1c1549.
8-Amino-7-(carboxyamino)nonanoate => Dethiobiotin. 8-Amino-7-(carboxyamino)nonanoate + ATP <=> Dethiobiotin + ADP + Orthophosphate (R12934, EC 6.3.3.3). Catalysed by dethiobiotin synthetase: H744_2c1530.
Chorismate => 4-Amino-4-deoxychorismate. Chorismate + L-Glutamine <=> 4-Amino-4-deoxychorismate + L-Glutamate (R01716, EC 2.6.1.85). Catalysed by para-aminobenzoate synthetase component II: H744_2c0546; para-aminobenzoate synthetase component I: H744_2c1449.
4-Amino-4-deoxychorismate => 4-Aminobenzoate. 4-Amino-4-deoxychorismate <=> 4-Aminobenzoate + Pyruvate (R05553, EC 4.1.3.38). Catalysed by 4-amino-4-deoxychorismate lyase: H744_2c2614.
Phylloquinone => Phylloquinol. Phylloquinone + NADH + H+ <=> Phylloquinol + NAD+ (R03816, EC 1.6.5.2). Catalysed by NAD(P)H dehydrogenase (quinone): H744_2c0985; NAD(P)H dehydrogenase (quinone): H744_1c1487.
Heme => Heme O. Heme + H2O + trans,trans-Farnesyl diphosphate <=> Heme O + Diphosphate (R07411, EC 2.5.1.141). Catalysed by heme o synthase: H744_2c0439.
Heme O => Heme A. Heme O + H2O + 2 Acceptor <=> Heme A + 2 Reduced acceptor (R07412, EC 1.17.99.9). Catalysed by heme a synthase: H744_2c0438.
GTP => 7,8-Dihydroneopterin 3'-triphosphate. GTP + H2O <=> 7,8-Dihydroneopterin 3'-triphosphate + Formate (R00424, EC 3.5.4.16). Catalysed by GTP cyclohydrolase IA: H744_2c1859.
4-Methyl-5-(2-phosphooxyethyl)thiazole + 4-Amino-5-hydroxymethyl-2-methylpyrimidine diphosphate => Thiamin monophosphate. 4-Amino-5-hydroxymethyl-2-methylpyrimidine diphosphate + 4-Methyl-5-(2-phosphooxyethyl)thiazole <=> Diphosphate + Thiamin monophosphate (R03223, EC 2.5.1.3). Catalysed by thiamine-phosphate pyrophosphorylase: H744_2c0351.
Menaquinone => Menaquinol. Menaquinone + H+ + NADH <=> Menaquinol + NAD+ (R02964, EC 1.6.5.2). Catalysed by NAD(P)H dehydrogenase (quinone): H744_2c0985; NAD(P)H dehydrogenase (quinone): H744_1c1487.
NAD+ => NADP+. ATP + NAD+ <=> ADP + NADP+ (R00104, EC 2.7.1.23). Catalysed by NAD+ kinase: H744_2c3125.
Dihydrofolate <=> Folate. Dihydrofolate + NAD+ <=> Folate + NADH + H+ (R02235, EC 1.5.1.3). Catalysed by dihydrofolate reductase: H744_2c3377.
Folate => Tetrahydrofolate. Tetrahydrofolate + 2 NAD+ <=> Folate + 2 NADH + 2 H+ (R00937, EC 1.5.1.3). Catalysed by dihydrofolate reductase: H744_2c3377.
Tetrahydrofolate <=> THF-L-glutamate. ATP + Tetrahydrofolate + L-Glutamate <=> ADP + Orthophosphate + THF-L-glutamate (R00942, EC 6.3.2.17). Catalysed by dihydrofolate synthase / folylpolyglutamate synthase: H744_2c2791.
Folate => Tetrahydrofolate. Tetrahydrofolate + 2 NADP+ <=> Folate + 2 NADPH + 2 H+ (R00940, EC 1.5.1.3). Catalysed by dihydrofolate reductase: H744_2c3377.
Dihydrofolate <=> Folate. Dihydrofolate + NADP+ <=> Folate + NADPH + H+ (R02236, EC 1.5.1.3). Catalysed by dihydrofolate reductase: H744_2c3377.
UDP-glucuronate <=> UDP-D-galacturonate (R01385, EC 5.1.3.6). Catalysed by UDP-glucuronate 4-epimerase: H744_2c0474.
Thiamine => 5-(2-Hydroxyethyl)-4-methylthiazole + 4-Amino-5-hydroxymethyl-2-methylpyrimidine. Thiamine + H2O <=> 4-Amino-5-hydroxymethyl-2-methylpyrimidine + 5-(2-Hydroxyethyl)-4-methylthiazole + H+ (R02133, EC 3.5.99.2). Catalysed by thiaminase (transcriptional activator TenA): H744_1c0988.
4-Amino-5-hydroxymethyl-2-methylpyrimidine => 4-Amino-2-methyl-5-(phosphooxymethyl)pyrimidine. ATP + 4-Amino-5-hydroxymethyl-2-methylpyrimidine <=> ADP + 4-Amino-2-methyl-5-(phosphooxymethyl)pyrimidine (R03471, EC 2.7.1.49). Catalysed by hydroxymethylpyrimidine/phosphomethylpyrimidine kinase: H744_1c0984.
Enzyme N6-(dihydrolipoyl)lysine <=> Enzyme N6-(lipoyl)lysine. Enzyme N6-(dihydrolipoyl)lysine + NAD+ <=> Enzyme N6-(lipoyl)lysine + NADH + H+ (R07618, EC 1.8.1.4). Catalysed by dihydrolipoyl dehydrogenase: H744_1c0631, H744_2c0529, H744_2c0722.
Pyridoxal <=> Pyridoxal phosphate. ATP + Pyridoxal <=> ADP + Pyridoxal phosphate (R00174, EC 2.7.1.35). Catalysed by pyridoxine kinase: H744_2c1907.
L-Methionine => S-Adenosyl-L-methionine. Orthophosphate + Diphosphate + S-Adenosyl-L-methionine <=> ATP + L-Methionine + H2O (R00177, EC 2.5.1.6). Catalysed by S-adenosylmethionine synthetase: H744_2c0782.
Nicotinamide => Nicotinate. Nicotinamide + H2O <=> Nicotinate + Ammonia (R01268, EC 3.5.1.19). Catalysed by nicotinamidase/pyrazinamidase: H744_2c0159.
Nicotinate => Nicotinate D-ribonucleotide. Nicotinate D-ribonucleotide + Diphosphate + ADP + Orthophosphate <=> Nicotinate + 5-Phospho-alpha-D-ribose 1-diphosphate + ATP + H2O + H+ (R01724, EC 6.3.4.21). Catalysed by nicotinate phosphoribosyltransferase: H744_2c1952.
Cob(I)alamin => Cobamide coenzyme. ATP + Cob(I)alamin <=> Triphosphate + Cobamide coenzyme (R01492, EC 2.5.1.154, 2.5.1.17). Catalysed by ethanolamine utilization cobalamin adenosyltransferase: H744_2c2289; cob(I)alamin adenosyltransferase: H744_2c2630.
Pyridoxine <=> Pyridoxine phosphate. ATP + Pyridoxine <=> ADP + Pyridoxine phosphate (R01909, EC 2.7.1.35). Catalysed by pyridoxine kinase: H744_2c1907.
3-(4-Hydroxyphenyl)pyruvate => Homogentisate. 3-(4-Hydroxyphenyl)pyruvate + Oxygen <=> Homogentisate + CO2 (R02521, EC 1.13.11.27). Catalysed by 4-hydroxyphenylpyruvate dioxygenase: H744_1c0342.
L-Cysteine => [Enzyme]-S-sulfanylcysteine. [Enzyme]-cysteine + L-Cysteine <=> [Enzyme]-S-sulfanylcysteine + L-Alanine (R07460, EC 2.8.1.7). Catalysed by cysteine desulfurase: H744_2c3073.
7,8-Dihydrobiopterin => Tetrahydrobiopterin. Tetrahydrobiopterin + NADP+ <=> 7,8-Dihydrobiopterin + NADPH + H+ (R11765, EC 1.5.1.3). Catalysed by dihydrofolate reductase: H744_2c3377.
THF-polyglutamate <=> THF-polyglutamate. ATP + THF-polyglutamate(n) + L-Glutamate <=> ADP + Orthophosphate + THF-polyglutamate(n+1) (R04241, EC 6.3.2.17). Catalysed by dihydrofolate synthase / folylpolyglutamate synthase: H744_2c2791.

Other genes on the map
H744_2c3170: putative lipid carrier protein [K24843]

Modules complete in this genome
Riboflavin biosynthesis, plants and bacteria, GTP => riboflavin/FMN/FAD (M00125)
Tetrahydrofolate biosynthesis, GTP => THF (M00126)
Thiamine biosynthesis, prokaryotes, AIR (+ DXP/tyrosine) => TMP/TPP (M00127)
Adenine ribonucleotide biosynthesis, IMP => ADP,ATP (M00049)
De novo pyrimidine biosynthesis, glutamine (+ PRPP) => UMP (M00051)
Pyrimidine ribonucleotide biosynthesis, UMP => UDP/UTP,CDP/CTP (M00052)
C1-unit interconversion, prokaryotes (M00140)
NAD biosynthesis, aspartate => quinolinate => NAD (M00115)
Menaquinone biosynthesis, chorismate (+ polyprenyl-PP) => menaquinol (M00116)
Ubiquinone biosynthesis, prokaryotes, chorismate (+ polyprenyl-PP) => ubiquinol (M00117)
Glutathione biosynthesis, glutamate => glutathione (M00118)
Coenzyme A biosynthesis, pantothenate => CoA (M00120)
Heme biosynthesis, plants and bacteria, glutamate => heme (M00121)
Cobalamin biosynthesis, cobyrinate a,c-diamide => cobalamin (M00122)
Biotin biosynthesis, pimeloyl-ACP/CoA => biotin (M00123)
Pyridoxal phosphate biosynthesis, erythrose-4P => pyridoxal-P (M00124)
Siroheme biosynthesis, glutamyl-tRNA => siroheme (M00846)
Lipoic acid biosynthesis, plants and bacteria, octanoyl-ACP => dihydrolipoyl-E2/H (M00881)
Ubiquinone biosynthesis, O2-independent, prokaryotes, chorismate (+ polyprenyl-PP) => ubiquinol (M00989)
